One subsystem of Path2Models BMID000000142662, a genome-scale metabolic model of Corynebacterium pseudotuberculosis (strain I19): 23 reactions and 35 genes.
The model assigns no subsystems; reactions are grouped by the KEGG pathway of their KEGG reaction, so a group may be only a fragment of its pathway. Arrows are two-way because the pipeline did not curate directions.

- H2O + cis-aconitate(3-) ⇌ isocitrate(3-) in the intracellular. isocitrate hydro-lyase (cis-aconitate-forming) (EC 4.2.1.3), encoded by CpI19_1081. KEGG R01900.
- CO(2) + 2-oxoglutarate + NADPH ⇌ NADP(+) + isocitrate(3-) in the intracellular. Isocitrate:NADP+ oxidoreductase (decarboxylating) (EC 1.1.1.42), encoded by CpI19_0459. KEGG R00267.
- (6R)-5,10-methylenetetrahydrofolate + NADP(+) ⇌ (6R)-5,10-methenyltetrahydrofolate + NADPH in the intracellular. 5,10-methylenetetrahydrofolate:NADP+ oxidoreductase (EC 1.5.1.5), encoded by CpI19_0447. KEGG R01220.
- H2O + (6R)-5,10-methenyltetrahydrofolate ⇌ H(+) + 10-formyltetrahydrofolate(2-) in the intracellular. 5,10-Methenyltetrahydrofolate 5-hydrolase (decyclizing) (EC 3.5.4.9, 6.3.4.3), encoded by CpI19_0447. KEGG R01655.
- ATP + formate + (6S)-5,6,7,8-tetrahydrofolate ⇌ 10-formyltetrahydrofolate(2-) + ADP + phosphate in the intracellular. Formate:tetrahydrofolate ligase (ADP-forming) (EC 3.5.4.9, 6.3.4.3), encoded by CpI19_1046 or CpI19_0644 or CpI19_0645 or CpI19_1847. KEGG R00943.
- H2O + cis-aconitate(3-) ⇌ citrate in the intracellular. citrate hydro-lyase (cis-aconitate-forming) (EC 4.2.1.3, 4.2.1.4), encoded by CpI19_1081. KEGG R01325.
- CoA + citrate + ATP ⇌ acetyl-CoA(4-) + oxaloacetate + ADP + phosphate in the intracellular. acetyl-CoA:oxaloacetate C-acetyltransferase [(pro-S)-carboxymethyl-forming, ADP-phosphorylating] (EC 2.3.3.8, 4.1.3.6), encoded by CpI19_0604 or CpI19_0650 or CpI19_1164. KEGG R00352.
- CoA + acetyl phosphate(2-) ⇌ acetyl-CoA(4-) + phosphate in the intracellular. acetyl-CoA:phosphate acetyltransferase (EC 2.3.1.8), encoded by CpI19_1843. KEGG R00230.
- H(+) + malonyl-CoA(5-) + ADP + phosphate ⇌ acetyl-CoA(4-) + ATP + bicarbonate in the intracellular. Acetyl-CoA:carbon-dioxide ligase (ADP-forming) (EC 6.4.1.2), encoded by CpI19_0606 or CpI19_0479. KEGG R00742.
- pyruvate + ATP + bicarbonate ⇌ H(+) + oxaloacetate + ADP + phosphate in the intracellular. Pyruvate:carbon-dioxide ligase (ADP-forming) (EC 6.4.1.1), encoded by CpI19_0476 or CpI19_0570. KEGG R00344.
- H(+) + NADH(2-) + oxaloacetate ⇌ NAD(+) + (S)-malate in the intracellular. (S)-malate:NAD+ oxidoreductase (EC 1.1.1.299, 1.1.1.37, 1.1.1.38), encoded by CpI19_1601. KEGG R00342.
- H2O + fumarate(2-) ⇌ (S)-malate in the intracellular. (S)-malate hydro-lyase (fumarate-forming) (EC 4.2.1.2), encoded by CpI19_0737. KEGG R01082.
- H(+) + oxaloacetate + phosphate ⇌ CO(2) + H2O + phosphoenolpyruvate in the intracellular. phosphate:oxaloacetate carboxy-lyase (adding phosphate;phosphoenolpyruvate-forming) (EC 4.1.1.31), encoded by CpI19_1109 or CpI19_1957. KEGG R00345.
- H(+) + CO(2) + reduced ferredoxin + acetyl-CoA(4-) ⇌ CoA + oxidized ferredoxin + pyruvate in the intracellular. pyruvate:ferredoxin 2-oxidoreductase (CoA-acetylating) (EC 1.2.7.-, 1.2.7.1), encoded by CpI19_0242 or CpI19_0254 or CpI19_0475 or CpI19_1504. KEGG R01196.
- 2 H(+) + CO(2) + 2 reduced ferredoxin + succinyl-CoA(5-) ⇌ CoA + 2 oxidized ferredoxin + 2-oxoglutarate in the intracellular. 2-oxoglutarate:ferredoxin oxidoreductase (decarboxylating) (EC 1.2.7.3), encoded by CpI19_0242 or CpI19_0475 or CpI19_1441. KEGG R01197.
- H2O + pyruvate + ATP ⇌ 2 H(+) + AMP + phosphoenolpyruvate + phosphate in the intracellular. ATP:pyruvate,water phosphotransferase (EC 2.7.9.2), encoded by CpI19_1351. KEGG R00199.
- H(+) + (S)-methylmalonyl-CoA(5-) + ADP + phosphate ⇌ ATP + bicarbonate + propionyl-CoA(4-) in the intracellular. Propanoyl-CoA:carbon-dioxide ligase (ADP-forming) (EC 6.4.1.3), encoded by CpI19_0489 or CpI19_0490. KEGG R01859.
- H2O + crotonoyl-CoA(4-) ⇌ (S)-3-hydroxybutanoyl-CoA(4-) in the intracellular. (S)-3-Hydroxybutanoyl-CoA hydro-lyase (EC 4.2.1.-, 4.2.1.116, 4.2.1.17, 4.2.1.55), encoded by CpI19_0610. KEGG R03026.
- succinyl-CoA(5-) ⇌ (R)-methylmalonyl-CoA(5-) in the intracellular. (R)-Methylmalonyl-CoA CoA-carbonylmutase (EC 5.4.99.2), encoded by CpI19_1069 or CpI19_1070. KEGG R00833.
- (R)-methylmalonyl-CoA(5-) ⇌ (S)-methylmalonyl-CoA(5-) in the intracellular. Methylmalonyl-CoA epimerase (EC 5.1.99.1), encoded by CpI19_0853. KEGG R02765.
- H2O + acryloyl-CoA(4-) ⇌ 3-hydroxypropanoyl-CoA(4-) in the intracellular. 3-Hydroxypropionyl-CoA hydro-lyase (EC 4.2.1.116, 4.2.1.17), encoded by CpI19_0610. KEGG R03045.
- acetyl phosphate(2-) + ADP ⇌ acetate + ATP in the intracellular. ATP:acetate phosphotransferase (EC 2.7.2.1, 2.7.2.15), encoded by CpI19_1842. KEGG R00315.
- H(+) + succinate(2-) + FAD ⇌ H(+) + FADH2 + fumarate(2-) in the intracellular. Succinate:(acceptor) oxidoreductase (EC 1.3.5.1, 1.3.99.1), encoded by CpI19_0244 or CpI19_0245 or CpI19_0246. KEGG R00408.

Genes: CpI19_0737, CpI19_1081, CpI19_1601, CpI19_0476, CpI19_0570, CpI19_0610, CpI19_1069, CpI19_1070, CpI19_0853, CpI19_0489, CpI19_0490, CpI19_1843, CpI19_1842, CpI19_0459, CpI19_1109, CpI19_1957, CpI19_0606, CpI19_0479, CpI19_0244, CpI19_0245, CpI19_0246, CpI19_0447, CpI19_1046, CpI19_0644, CpI19_0645, CpI19_1847, CpI19_0242, CpI19_0254, CpI19_0475, CpI19_1504, CpI19_0604, CpI19_0650, CpI19_1164, CpI19_1351, CpI19_1441

Subsystem: Carbon fixation pathways in prokaryotes